One subsystem of . (ModelSEED/MicrobiomeNotebooks), a genome-scale metabolic model of Phocaeicola dorei DSM 17855: 11 reactions and 13 genes.
The model file names no subsystems; reactions are grouped by the subsystem or pathway that their identifiers have in BiGG, VMH, KEGG or MetaCyc, so a group may be only a fragment of its pathway.

- Oxaloacetate + H+ => CO2 + Pyruvate in the cytosol. oxaloacetate carboxy-lyase (pyruvate-forming) (EC 1.1.1.38, 1.1.1.40, 4.1.1.112), encoded by NONBJF_13930 and (NONBJF_10745 or NONBJF_10750 or NONBJF_19130).
- H2O + ATP + Pyruvate => Phosphate + AMP + Phosphoenolpyruvate + 3 H+ in the cytosol. ATP:pyruvate,water phosphotransferase (EC 2.7.9.2), encoded by NONBJF_01325.
- NAD + D-Lactate <=> NADH + Pyruvate + H+ in the cytosol. (R)-Lactate:NAD+ oxidoreductase (EC 1.1.1.28), encoded by NONBJF_13645.
- ATP + Phosphate + Pyruvate => PPi + AMP + Phosphoenolpyruvate + 2 H+ in the cytosol. ATP:pyruvate,phosphate phosphotransferase (EC 2.7.9.1), encoded by NONBJF_19180.
- CoA + Pyruvate => Acetyl-CoA + Formate in the cytosol. Acetyl-CoA:formate C-acetyltransferase (EC 2.3.1.54), encoded by NONBJF_08405 or NONBJF_15860.
- NAD + D-Lactaldehyde <=> NADH + H+ + 2-Oxopropanal in the cytosol. (R)-Lactaldehyde:NAD+ oxidoreductase (EC 1.1.1.21, 1.1.1.78, 1.1.1.79), encoded by NONBJF_00365 or NONBJF_00365.
- (R)-S-Lactoylglutathione <=> GSH + 2-Oxopropanal in the cytosol. (R)-S-Lactoylglutathione methylglyoxal-lyase (isomerizing) (EC 4.4.1.5), encoded by NONBJF_16140.
- H2O + NAD + L-Lactaldehyde <=> NADH + 2 H+ + L-Lactate in the cytosol. (S)-lactaldehyde:NAD+ oxidoreductase (EC 1.2.1.-, 1.2.1.21, 1.2.1.22), encoded by NONBJF_09755.
- NADP + L-Malate => NADPH + CO2 + Pyruvate in the cytosol. (S)-Malate:NADP+ oxidoreductase(oxaloacetate-decarboxylating) (EC 1.1.1.40), encoded by NONBJF_01285.
- D-Lactate => L-Lactate in the cytosol. lactate racemase (EC 5.1.2.1), no gene assigned.
- 2 Cytochrome c3+ + D-Lactate => 2 Cytochrome c2+ + Pyruvate + 2 H+ in the cytosol. (R)-Lactate:ferricytochrome-c 2-oxidoreductase (EC 1.1.2.4), no gene assigned.

Genes: NONBJF_01325, NONBJF_13930, NONBJF_10745, NONBJF_10750, NONBJF_19130, NONBJF_13645, NONBJF_00365, NONBJF_09755, NONBJF_19180, NONBJF_01285, NONBJF_08405, NONBJF_15860, NONBJF_16140

Subsystem: Pyruvate metabolism